One subsystem of SRR9274575.asm1 (Gibbons-Lab/2021_microbiome_course_data), a genome-scale metabolic model of an organism or community that the file does not name: 3 reactions and 4 genes.
The model file names no subsystems; reactions are grouped by the subsystem or pathway that their identifiers have in BiGG, VMH, KEGG or MetaCyc, so a group may be only a fragment of its pathway.

- L 2 Aminoadipate 6 semialdehyde + H2O + Nicotinamide adenine dinucleotide => L 2 Aminoadipate + 2 H+ + Nicotinamide adenine dinucleotide - reduced in the cytosol. L-aminoadipate-semialdehyde dehydrogenase (NADH) (EC 1.2.1.31), no gene assigned.
- 2 Oxoadipate + L-Glutamate <=> L 2 Aminoadipate + 2-Oxoglutarate in the cytosol. 2 aminoadipate transaminase (EC 2.6.1.39), encoded by k141_19_21 or k141_26_164 or k141_39_10.
- ATP + Coenzyme A + Glutarate => ADP + Glutaryl-CoA mitochondria + Phosphate in the cytosol. Glutaryl-CoA synthetase (EC 6.2.1.6), encoded by k141_20_32.

Genes: k141_19_21, k141_26_164, k141_39_10, k141_20_32

Subsystem: Lysine metabolism